Pathway: Arginine biosynthesis - Flavobacteriaceae bacterium UJ101
KEGG pathway fbu00220
Organism: Flavobacteriaceae bacterium UJ101 (Prokaryotes > Bacteria > Bacteroidota > unclassified Flavobacteriaceae)
Projected from a reference pathway through KEGG orthologs, so not all of it need apply to this organism.
Class: Metabolism > Amino acid metabolism

Arginine biosynthesis, glutamate => acetylcitrulline => arginine (module M00845, partly present)
Step 1: L-Glutamate => N-Acetyl-L-glutamate. Reaction R00259. No gene is listed for this step.
Step 2: N-Acetyl-L-glutamate => N-Acetyl-L-glutamate 5-phosphate. ATP + N-Acetyl-L-glutamate <=> ADP + N-Acetyl-L-glutamate 5-phosphate (R02649, EC 2.7.2.8). Catalysed by acetylglutamate kinase: argB (UJ101_02618).
Step 3: N-Acetyl-L-glutamate 5-phosphate => N-Acetyl-L-glutamate 5-semialdehyde. N-Acetyl-L-glutamate 5-semialdehyde + Orthophosphate + NADP+ <=> N-Acetyl-L-glutamate 5-phosphate + NADPH + H+ (R03443, EC 1.2.1.38). Catalysed by N-acetyl-gamma-glutamyl-phosphate reductase: argC (UJ101_02628).
Step 4: N-Acetyl-L-glutamate 5-semialdehyde => N-Acetylornithine. N-Acetylornithine + 2-Oxoglutarate <=> N-Acetyl-L-glutamate 5-semialdehyde + L-Glutamate (R02283, EC 2.6.1.11). Catalysed by acetylornithine/N-succinyldiaminopimelate aminotransferase: argD (UJ101_00164), UJ101_02627.
Step 5: N-Acetylornithine + Carbamoyl phosphate => N-Acetyl-L-citrulline. Reaction R07245. No gene is listed for this step.
Step 6: N-Acetyl-L-citrulline => L-Citrulline. N-Acetyl-L-citrulline + H2O <=> Acetate + L-Citrulline (R09107, EC 3.5.1.16). Catalysed by acetylornithine deacetylase: argE (UJ101_02617).
Step 7: L-Citrulline + L-Aspartate => N-(L-Arginino)succinate. ATP + L-Citrulline + L-Aspartate <=> AMP + Diphosphate + N-(L-Arginino)succinate (R01954, EC 6.3.4.5). Catalysed by argininosuccinate synthase: argG|ASS1 (UJ101_02629).
Step 8: N-(L-Arginino)succinate => L-Arginine + Fumarate. N-(L-Arginino)succinate <=> Fumarate + L-Arginine (R01086, EC 4.3.2.1). Catalysed by argininosuccinate lyase: argH|ASL (UJ101_00880).

Ornithine-ammonia cycle (module M00978, partly present)
Step 1: Ammonia => L-Glutamine. ATP + L-Glutamate + Ammonia <=> ADP + Orthophosphate + L-Glutamine (R00253, EC 6.3.1.2). Catalysed by glutamine synthetase: glnA|GLUL (UJ101_01540).
Step 2: L-Glutamine => Carbamoyl phosphate. 2 ATP + L-Glutamine + HCO3- + H2O <=> 2 ADP + Orthophosphate + L-Glutamate + Carbamoyl phosphate (R00575, EC 6.3.5.5). Catalysed by carbamoyl-phosphate synthase large subunit: carB|CPA2 (UJ101_00290), UJ101_02625; carbamoyl-phosphate synthase small subunit: carA|CPA1 (UJ101_02626).
Step 3: Carbamoyl phosphate => L-Citrulline. Reaction R01398. No gene is listed for this step.
Step 4: L-Citrulline => N-(L-Arginino)succinate. Reaction R01954 (argG|ASS1), as in step 7 of module M00845.
Step 5: N-(L-Arginino)succinate => L-Arginine. Reaction R01086 (argH|ASL), as in step 8 of module M00845.
Step 6: L-Arginine => CO2 + Ammonia. Reaction R13308. No gene is listed for this step.

Further reactions
  N-Acetylornithine => L-Ornithine. N-Acetylornithine + H2O <=> Acetate + L-Ornithine (R00669, EC 3.5.1.16). Catalysed by acetylornithine deacetylase: argE.
  L-Glutamate <=> Ammonia. L-Glutamate + NADP+ + H2O <=> 2-Oxoglutarate + Ammonia + NADPH + H+ (R00248, EC 1.4.1.4). Catalysed by glutamate dehydrogenase (NADP+): gdhA (UJ101_01538).
  L-Glutamine => Ammonia. L-Glutamine + H2O <=> L-Glutamate + Ammonia (R00256, EC 3.5.1.2, 6.3.5.5). Catalysed by glutaminase: glsA|GLS (UJ101_01743); carbamoyl-phosphate synthase large subunit: carB|CPA2, UJ101_02625; carbamoyl-phosphate synthase small subunit: carA|CPA1.
  2-Oxoglutarate => L-Glutamate. L-Aspartate + 2-Oxoglutarate <=> Oxaloacetate + L-Glutamate (R00355, EC 2.6.1.1). Catalysed by aspartate aminotransferase: aspB (UJ101_00607), UJ101_00943, UJ101_02192.
